SRR9205668.asm1 (Gibbons-Lab/2021_microbiome_course_data): Alginate biosynthesis
Organism: an organism or community that the file does not name
4 reactions and 2 genes.
The model file names no subsystems; reactions are grouped by the subsystem or pathway that their identifiers have in BiGG, VMH, KEGG or MetaCyc, so a group may be only a fragment of its pathway.

1. GDP mannose 6 dehydrogenase
   GDP-D-mannose + H2O + 2 NAD+ → GDP D mannuronate + 3 H+ + 2 NADH  (cytosol)
   Genes: k141_46_51

2. Prealginate biosynthesis from KT2440
   5 GDP D mannuronate [cytosol] + H2O [cytosol] → 5 GDP [cytosol] + 5 H+ [periplasm] + Prealginate KT2440 beta 1 4 linked copolymers of beta D mannuronic acid 5 units [periplasm]

3. O Acetylation of Alginate  5 units   acetyl coa dependent
   5 Acetyl-CoA [cytosol] + Prealginate KT2440 beta 1 4 linked copolymers of beta D mannuronic acid 5 units [periplasm] → Alginate 5 units of D mannuronate completelly acetylated [periplasm] + 5 CoA [cytosol]
   Genes: k141_36_162

4. Alginate secretion  AlgE dependent
   Alginate 5 units of D mannuronate completelly acetylated [periplasm] → Alginate 5 units of D mannuronate completelly acetylated [extracellular space]

Genes: k141_36_162, k141_46_51